Pathway: Metabolic pathways - Montipora foliosa (part 6 of 8)
KEGG pathway mfoo01100
Organism: Montipora foliosa (Eukaryotes > Animals > other Eumetazoa > Cnidarians)
Derived from the reference map by orthology, which does not show that the pathway is active here.
Only part of this genome's gene assignments is listed here.

Further reactions
  ATP <=> 3',5'-Cyclic AMP. ATP <=> 3',5'-Cyclic AMP + Diphosphate (R00089, EC 4.6.1.1). Catalysed by adenylate cyclase 3: 138004503; adenylate cyclase 6: 138012503; adenylate cyclase 9: 137999523.
  3',5'-Cyclic AMP <=> AMP. 3',5'-Cyclic AMP + H2O <=> AMP (R00191, EC 3.1.4.17, 3.1.4.53). Catalysed by cAMP-specific phosphodiesterase 4: 137974005; dual 3',5'-cyclic-AMP and -GMP phosphodiesterase 11: 137999643; calcium/calmodulin-dependent 3',5'-cyclic nucleotide phosphodiesterase: 137985105; cGMP-dependent 3',5'-cyclic phosphodiesterase: 137999926; high affinity cAMP-specific and IBMX-insensitive 3',5'-cyclic phosphodiesterase 8: 137993347; cAMP and cAMP-inhibited cGMP 3',5'-cyclic phosphodiesterase 10: 137975002, 137997092; cGMP-inhibited 3',5'-cyclic phosphodiesterase A: 138008067.
  dATP <=> dADP. dATP + Pyruvate <=> dADP + Phosphoenolpyruvate (R01138, EC 2.7.1.40). Catalysed by pyruvate kinase: 138008257.
  dADP <=> dAMP. ATP + dAMP <=> ADP + dADP (R01547, EC 2.7.4.3). Catalysed by adenylate kinase: 137992143; adenylate/nucleoside-diphosphate kinase: 137996828.
  dAMP <=> Deoxyadenosine. dAMP + H2O <=> Deoxyadenosine + Orthophosphate (R02088, EC 3.1.3.5, 3.1.3.89). Catalysed by 5'-deoxynucleotidase: 137990979; 5'-nucleotidase: 137996665, 137996667, 137996669, 137996671.
  Deoxyadenosine <=> Deoxyinosine. Deoxyadenosine + H2O <=> Deoxyinosine + Ammonia (R02556, EC 3.5.4.4). Catalysed by adenosine deaminase: 138003796.
  Deoxyadenosine <=> Adenine. Deoxyadenosine + Orthophosphate <=> Adenine + 2-Deoxy-D-ribose 1-phosphate (R02557, EC 2.4.2.1). Catalysed by purine-nucleoside phosphorylase: 137983259.
  Sulfite <=> Sulfate. Sulfite + Oxygen + H2O <=> Sulfate + Hydrogen peroxide (R00533, EC 1.8.3.1). Catalysed by sulfite oxidase: 137972394.
  Hydrogen sulfide <=> S-Sulfanylglutathione. Hydrogen sulfide + Glutathione + Quinone <=> S-Sulfanylglutathione + Hydroquinone (R11929, EC 1.8.5.8). Catalysed by eukaryotic sulfide quinone oxidoreductase: 138007977.
  S-Sulfanylglutathione <=> Sulfite. S-Sulfanylglutathione + Oxygen + H2O <=> Glutathione + Sulfite (R08678, EC 1.13.11.18). Catalysed by sulfur dioxygenase: 138003890.
  Cob(I)yrinate a,c diamide <=> Adenosyl cobyrinate a,c diamide. Cob(I)yrinate a,c diamide + ATP <=> Adenosyl cobyrinate a,c diamide + Triphosphate (R05220, EC 2.5.1.17). Catalysed by cob(I)alamin adenosyltransferase: 137975770.
  1-(5'-Phosphoribosyl)-5-amino-4-imidazolecarboxamide <=> 5-Amino-4-imidazolecarboxyamide. 1-(5'-Phosphoribosyl)-5-amino-4-imidazolecarboxamide + Diphosphate <=> 5-Amino-4-imidazolecarboxyamide + 5-Phospho-alpha-D-ribose 1-diphosphate (R04378, EC 2.4.2.7). Catalysed by adenine phosphoribosyltransferase: 137992571.
  Hypoxanthine <=> Deoxyinosine. Deoxyinosine + Orthophosphate <=> Hypoxanthine + 2-Deoxy-D-ribose 1-phosphate (R02748, EC 2.4.2.1). Catalysed by purine-nucleoside phosphorylase: 137983259.
  IMP <=> Hypoxanthine. IMP + Diphosphate <=> Hypoxanthine + 5-Phospho-alpha-D-ribose 1-diphosphate (R01132, EC 2.4.2.8). Catalysed by hypoxanthine phosphoribosyltransferase: 138012893.
  IMP <=> GMP. IMP + Ammonia + NADP+ <=> GMP + NADPH + H+ (R01134, EC 1.7.1.7). Catalysed by GMP reductase: 137998985.
  Dimethylallyl diphosphate <=> tRNA containing 6-isopentenyladenosine. Dimethylallyl diphosphate + tRNA adenine <=> Diphosphate + tRNA containing 6-isopentenyladenosine (R01122, EC 2.5.1.75). Catalysed by tRNA dimethylallyltransferase: 138006645.
  3-Methyl-2-oxobutanoic acid <=> [Dihydrolipoyllysine-residue (2-methylpropanoyl)transferase] S-(2-methylpropanoyl)dihydrolipoyllysine. 3-Methyl-2-oxobutanoic acid + Enzyme N6-(lipoyl)lysine <=> [Dihydrolipoyllysine-residue (2-methylpropanoyl)transferase] S-(2-methylpropanoyl)dihydrolipoyllysine + CO2 (R01701, EC 1.2.4.4). Catalysed by 2-oxoisovalerate dehydrogenase E1 component subunit alpha: 137980504; 2-oxoisovalerate dehydrogenase E1 component subunit beta: 137996909.
  2-Oxobutanoate <=> 2-(alpha-Hydroxypropyl)thiamine diphosphate. 2-Oxobutanoate + Thiamin diphosphate <=> 2-(alpha-Hydroxypropyl)thiamine diphosphate + CO2 (R10996, EC 1.2.4.4). Catalysed by 2-oxoisovalerate dehydrogenase E1 component subunit alpha: 137980504; 2-oxoisovalerate dehydrogenase E1 component subunit beta: 137996909.
  2-(alpha-Hydroxypropyl)thiamine diphosphate <=> Enzyme N6-(S-propyldihydrolipoyl)lysine. 2-(alpha-Hydroxypropyl)thiamine diphosphate + Enzyme N6-(lipoyl)lysine <=> Enzyme N6-(S-propyldihydrolipoyl)lysine + Thiamin diphosphate (R10997, EC 1.2.4.4). Catalysed by 2-oxoisovalerate dehydrogenase E1 component subunit alpha: 137980504; 2-oxoisovalerate dehydrogenase E1 component subunit beta: 137996909.
  (S)-3-Methyl-2-oxopentanoic acid <=> [Dihydrolipoyllysine-residue (2-methylpropanoyl)transferase] S-(2-methylbutanoyl)dihydrolipoyllysine. (S)-3-Methyl-2-oxopentanoic acid + Enzyme N6-(lipoyl)lysine <=> [Dihydrolipoyllysine-residue (2-methylpropanoyl)transferase] S-(2-methylbutanoyl)dihydrolipoyllysine + CO2 (R04225, EC 1.2.4.4). Catalysed by 2-oxoisovalerate dehydrogenase E1 component subunit alpha: 137980504; 2-oxoisovalerate dehydrogenase E1 component subunit beta: 137996909.
  (S)-2-Methylbutanoyl-CoA <=> [Dihydrolipoyllysine-residue (2-methylpropanoyl)transferase] S-(2-methylbutanoyl)dihydrolipoyllysine. (S)-2-Methylbutanoyl-CoA + Enzyme N6-(dihydrolipoyl)lysine <=> CoA + [Dihydrolipoyllysine-residue (2-methylpropanoyl)transferase] S-(2-methylbutanoyl)dihydrolipoyllysine (R03174, EC 2.3.1.168). Catalysed by 2-oxoisovalerate dehydrogenase E2 component (dihydrolipoyl transacylase): 137974183.
  alpha-D-Glucose <=> D-Fructose (R00878, EC 5.3.1.5). Catalysed by xylose isomerase: 137976135.
  D-Fructose <=> D-Fructose 6-phosphate. ATP + D-Fructose <=> ADP + D-Fructose 6-phosphate (R00760, EC 2.7.1.1, 2.7.1.4). Catalysed by hexokinase: 138006431; fructokinase: 137978578.
  D-Fructose <=> D-Fructose 1-phosphate. ATP + D-Fructose <=> ADP + D-Fructose 1-phosphate (R00866, EC 2.7.1.3). Catalysed by ketohexokinase: 138007985.
  D-Fructose 1-phosphate <=> Glycerone phosphate. D-Fructose 1-phosphate <=> Glycerone phosphate + D-Glyceraldehyde (R02568, EC 4.1.2.13). Catalysed by fructose-bisphosphate aldolase, class I: 137976510.
  alpha-D-Glucose <=> beta-D-Glucose (R01602, EC 5.1.3.3). Catalysed by aldose 1-epimerase: 137980163.
  beta-D-Glucose <=> beta-D-Glucose 6-phosphate. ATP + beta-D-Glucose <=> ADP + beta-D-Glucose 6-phosphate (R01600, EC 2.7.1.1). Catalysed by hexokinase: 138006431.
  beta-D-Glucose <=> beta-D-Glucose 6-phosphate. beta-D-Glucose + ADP <=> beta-D-Glucose 6-phosphate + AMP (R09086, EC 2.7.1.147). Catalysed by ADP-dependent glucokinase: 137969412.
  alpha-D-Glucose 6-phosphate <=> alpha-D-Glucose. alpha-D-Glucose 6-phosphate + H2O <=> alpha-D-Glucose + Orthophosphate (R01788, EC 3.1.3.9). Catalysed by glucose-6-phosphatase: 137986609.
  (Man)1 (Ser/Thr)1 <=> (GlcNAc)1 (Man)1 (Ser/Thr)1. UDP-N-acetyl-D-glucosamine + G13027 <=> UDP + G13026 (R07619, EC 2.4.1.-). Catalysed by beta-1,2-N-acetylglucosaminyltransferase: 137985639, 137985640.
  CTP <=> CMP. CTP + H2O <=> CMP + Diphosphate (R00515, EC 3.6.1.9). Catalysed by ectonucleotide pyrophosphatase/phosphodiesterase family member 1/3: 137973717.
  CMP <=> Cytidine. CMP + H2O <=> Cytidine + Orthophosphate (R00511, EC 3.1.3.5). Catalysed by 5'-nucleotidase: 137996665, 137996667, 137996669, 137996671.
  Malonate <=> Malonyl-CoA. ATP + Malonate + CoA <=> AMP + Diphosphate + Malonyl-CoA (R12300, EC 6.2.1.76, 6.2.1.-). Catalysed by malonyl-CoA/methylmalonyl-CoA synthetase: 137985660.
  Uracil <=> Pseudouridine 5'-phosphate. Uracil + D-Ribose 5-phosphate <=> Pseudouridine 5'-phosphate + H2O (R01055, EC 4.2.1.70). Catalysed by pseudouridylate synthase / pseudouridine kinase: 138003298.
  CDP <=> CMP. ATP + CMP <=> ADP + CDP (R00512, EC 2.7.4.14). Catalysed by UMP-CMP kinase: 137973832.
  dUDP <=> dUMP. ATP + dUMP <=> ADP + dUDP (R02098, EC 2.7.4.9). Catalysed by dTMP kinase: 137982719.
  dUMP <=> dCMP. dCMP + H2O <=> dUMP + Ammonia (R01663, EC 3.5.4.12). Catalysed by dCMP deaminase: 138000624.
  L-Serine <=> D-Serine (R00589, EC 5.1.1.18). Catalysed by serine racemase: 137975688.
  D-Serine <=> Pyruvate. D-Serine <=> Pyruvate + Ammonia (R00221, EC 4.3.1.18). Catalysed by D-serine ammonia-lyase: 137985663.
  L-Serine <=> Dehydroalanine. L-Serine <=> Dehydroalanine + H2O (R00590, EC 4.3.1.17). Catalysed by L-serine/L-threonine ammonia-lyase: 137976026.
  UDP-N-acetyl-alpha-D-glucosamine <=> Chitin. UDP-N-acetyl-alpha-D-glucosamine + Chitin <=> UDP + Chitin (R02335, EC 2.4.1.16). Catalysed by chitin synthase: 138008171.
  Chitin <=> N-Acetyl-D-glucosamine. Chitin + H2O <=> N-Acetyl-D-glucosamine + Chitin (R01206, EC 3.2.1.14). Catalysed by chitinase: 137992327, 138007056, 138007077.
  Chitin <=> Chitobiose. Chitin + H2O <=> Chitobiose + Chitin (R02334, EC 3.2.1.14). Catalysed by chitinase: 137992327, 138007056, 138007077.
  Chitobiose <=> N-Acetyl-D-glucosamine. Chitobiose + H2O <=> 2 N-Acetyl-D-glucosamine (R00022, EC 3.2.1.52). Catalysed by hexosaminidase: 138003919.
  Uroporphyrinogen I <=> Coproporphyrinogen I. Uroporphyrinogen I <=> Coproporphyrinogen I + 4 CO2 (R04972, EC 4.1.1.37). Catalysed by uroporphyrinogen decarboxylase: 137973933.
  Heme <=> Cytochrome c. Cytochrome c <=> Apocytochrome c + Heme (R02480, EC 4.4.1.17). Catalysed by cytochrome c heme-lyase: 137973413.
  Heme <=> Heme O. Heme + H2O + trans,trans-Farnesyl diphosphate <=> Heme O + Diphosphate (R07411, EC 2.5.1.141). Catalysed by heme o synthase: 137971006.
  Heme O <=> Heme A. Heme O + H2O + 2 Acceptor <=> Heme A + 2 Reduced acceptor (R07412, EC 1.17.99.9). Catalysed by heme a synthase: 138006530.
  alpha-D-Ribose 1-phosphate <=> D-Ribose 5-phosphate (R01057, EC 5.4.2.2, 5.4.2.7). Catalysed by phosphoglucomutase: 137973122; phosphoglucomutase / phosphopentomutase: 138000825.
  UMP <=> UTP. UTP + H2O <=> UMP + Diphosphate (R00662, EC 3.6.1.9). Catalysed by ectonucleotide pyrophosphatase/phosphodiesterase family member 1/3: 137973717.
  UMP <=> Uridine. UMP + H2O <=> Uridine + Orthophosphate (R00963, EC 3.1.3.5). Catalysed by 5'-nucleotidase: 137996665, 137996667, 137996669, 137996671.
  Riboflavin <=> FMN. FMN + H2O <=> Riboflavin + Orthophosphate (R00548, EC 3.1.3.2). Catalysed by lysosomal acid phosphatase: 137974942.
  FAD <=> FMN. FAD + H2O <=> AMP + FMN (R00160, EC 3.6.1.9). Catalysed by ectonucleotide pyrophosphatase/phosphodiesterase family member 1/3: 137973717.
  Thiamin diphosphate <=> Thiamin monophosphate. Thiamin diphosphate + H2O <=> Thiamin monophosphate + Orthophosphate (R00615, EC 3.6.1.15). Catalysed by nucleoside-triphosphatase: 137984602.
  1-Phosphatidyl-D-myo-inositol <=> Inositol 1-phosphate. 1-Phosphatidyl-D-myo-inositol + H2O <=> Inositol 1-phosphate + 1,2-Diacyl-sn-glycerol (R03332, EC 3.1.4.11). Catalysed by phosphatidylinositol phospholipase C, gamma-1: 137998646; phosphatidylinositol phospholipase C, delta: 137970208; phosphatidylinositol phospholipase C, beta: 137984943; phosphatidylinositol phospholipase C, eta: 137997569.
  Inositol 1-phosphate <=> myo-Inositol. Inositol 1-phosphate + H2O <=> myo-Inositol + Orthophosphate (R01185, EC 3.1.3.25). Catalysed by myo-inositol-1(or 4)-monophosphatase: 137996847.
  myo-Inositol <=> 2,4,6/3,5-Pentahydroxycyclohexanone. myo-Inositol + NAD+ <=> 2,4,6/3,5-Pentahydroxycyclohexanone + NADH + H+ (R01183, EC 1.1.1.18). Catalysed by myo-inositol 2-dehydrogenase / D-chiro-inositol 1-dehydrogenase: 138006555.
  myo-Inositol + CDP-diacylglycerol <=> 1-Phosphatidyl-D-myo-inositol. CDP-diacylglycerol + myo-Inositol <=> CMP + 1-Phosphatidyl-D-myo-inositol (R01802, EC 2.7.8.11). Catalysed by CDP-diacylglycerol--inositol 3-phosphatidyltransferase: 137976076, 137976393.
  1-Phosphatidyl-D-myo-inositol <=> 1-Phosphatidyl-1D-myo-inositol 3-phosphate. ATP + 1-Phosphatidyl-D-myo-inositol <=> ADP + 1-Phosphatidyl-1D-myo-inositol 3-phosphate (R03362, EC 2.7.1.137, 2.7.1.154). Catalysed by phosphatidylinositol 3-kinase: 137993169; phosphatidylinositol-4-phosphate 3-kinase: 137993802.
  1-Phosphatidyl-D-myo-inositol <=> 1-Phosphatidyl-1D-myo-inositol 3-phosphate. 1-Phosphatidyl-1D-myo-inositol 3-phosphate + H2O <=> 1-Phosphatidyl-D-myo-inositol + Orthophosphate (R03363, EC 3.1.3.67). Catalysed by phosphatidylinositol-3,4,5-trisphosphate 3-phosphatase and dual-specificity protein phosphatase PTEN: 138002768.
  1-Phosphatidyl-D-myo-inositol <=> 1-Phosphatidyl-1D-myo-inositol 4-phosphate. 1-Phosphatidyl-1D-myo-inositol 4-phosphate + H2O <=> 1-Phosphatidyl-D-myo-inositol + Orthophosphate (R11680, EC 3.1.3.-). Catalysed by phosphatidylinositol 4-phosphatase: 137993147; phosphatidylinositol 4-phosphatase: 138006619.
  1-Phosphatidyl-1D-myo-inositol 4-phosphate <=> 1-Phosphatidyl-D-myo-inositol 4,5-bisphosphate. 1-Phosphatidyl-D-myo-inositol 4,5-bisphosphate + H2O <=> 1-Phosphatidyl-1D-myo-inositol 4-phosphate + Orthophosphate (R04404, EC 3.1.3.36). Catalysed by inositol polyphosphate 5-phosphatase INPP5B/F: 137995122; inositol polyphosphate 5-phosphatase INPP5E: 137993724.
  1-Phosphatidyl-1D-myo-inositol 4-phosphate <=> 1-Phosphatidyl-1D-myo-inositol 3,4-bisphosphate. ATP + 1-Phosphatidyl-1D-myo-inositol 4-phosphate <=> ADP + 1-Phosphatidyl-1D-myo-inositol 3,4-bisphosphate (R05795, EC 2.7.1.154). Catalysed by phosphatidylinositol-4-phosphate 3-kinase: 137993802.
  1-Phosphatidyl-1D-myo-inositol 3,4-bisphosphate <=> 1-Phosphatidyl-1D-myo-inositol 3-phosphate. 1-Phosphatidyl-1D-myo-inositol 3,4-bisphosphate + H2O <=> 1-Phosphatidyl-1D-myo-inositol 3-phosphate + Orthophosphate (R07299, EC 3.1.3.66). Catalysed by inositol polyphosphate-4-phosphatase: 137999610.
  (GlcN)1 (Ino-P)1 <=> 6-(alpha-D-glucosaminyl)-1D-myo-inositol. G00144 + H2O <=> 6-(alpha-D-glucosaminyl)-1D-myo-inositol + Phosphatidate (R06623, EC 3.1.4.50). Catalysed by glycosylphosphatidylinositol phospholipase D: 137982791.
  (GlcN)1 (Ino(acyl)-P)1 (Man)3 (EtN)1 (P)1 <=> (GlcN)1 (Ino(acyl)-P)1 (Man)4 (EtN)1 (P)1. Dolichyl phosphate D-mannose + G00149 <=> Dolichyl phosphate + G00140 (R07129, EC 2.4.1.-). Catalysed by GPI mannosyltransferase 4: 138012778.
  (GlcN)1 (Ino(acyl)-P)1 (Man)4 (EtN)1 (P)1 <=> (GlcN)1 (Ino(acyl)-P)1 (Man)4 (EtN)2 (P)2. Phosphatidylethanolamine + G00140 <=> 1,2-Diacyl-sn-glycerol + G00141 (R05923, EC 2.7.-.-). Catalysed by GPI ethanolamine phosphate transferase 2/3 subunit F: 137978988; GPI ethanolamine phosphate transferase 3 subunit O: 137992822.
  (GlcN)1 (Ino(acyl)-P)1 (Man)4 (EtN)2 (P)2 <=> (GlcN)1 (Ino(acyl)-P)1 (Man)4 (EtN)3 (P)3. Phosphatidylethanolamine + G00141 <=> 1,2-Diacyl-sn-glycerol + G00151 (R05924, EC 2.7.-.-). Catalysed by GPI ethanolamine phosphate transferase 2/3 subunit F: 137978988; ethanolamine phosphate transferase 2 subunit G: 137974155.
  2-Polyprenyl-6-methoxyphenol <=> 2-Polyprenyl-6-methoxy-1,4-benzoquinone. 2-Polyprenyl-6-methoxyphenol + Oxygen <=> 2-Polyprenyl-6-methoxy-1,4-benzoquinone + H2O (R08773, EC 1.14.13.-). Catalysed by 4-hydroxy-3-polyprenylbenzoate 5-hydroxylase / 2-methoxy-6-polyprenylphenol 4-hydroxylase: 137979556.
  L-Homocysteine <=> L-Methionine. S-Methyl-L-methionine + L-Homocysteine <=> 2 L-Methionine (R11063, EC 2.1.1.10). Catalysed by homocysteine S-methyltransferase: 137983170.
  UDP-glucose <=> D-Glucose 1-phosphate. UDP-glucose + H2O <=> UMP + D-Glucose 1-phosphate (R00287, EC 3.6.1.9). Catalysed by ectonucleotide pyrophosphatase/phosphodiesterase family member 1/3: 137973717.
  Sucrose <=> D-Glucose + D-Fructose. Sucrose + H2O <=> D-Fructose + D-Glucose (R00801, EC 3.2.1.20). Catalysed by lysosomal alpha-glucosidase: 138007762.
  alpha,alpha-Trehalose <=> D-Glucose. alpha,alpha-Trehalose + H2O <=> 2 D-Glucose (R00010, EC 3.2.1.28). Catalysed by alpha,alpha-trehalase: 137980512.
  Cellulose <=> Cellodextrin. Cellulose + H2O <=> Cellulose + Cellodextrin (R11307, EC 3.2.1.4). Catalysed by endoglucanase: 137991447.
  Cellodextrin <=> Cellobiose (R11308, EC 3.2.1.4). Catalysed by endoglucanase: 137991447.
  UDP-glucuronate <=> D-Glucuronate. UDP-glucuronate + H2O <=> UDP + D-Glucuronate (R08615, EC 2.4.1.17). Catalysed by glucuronosyltransferase: 137984572, 137984804, 137985249, 137990898, 137993413.
  D-Glucuronolactone <=> D-Glucarate. D-Glucuronolactone + NAD+ + 2 H2O <=> D-Glucarate + NADH + H+ (R02957, EC 1.2.1.3). Catalysed by aldehyde dehydrogenase family 9 member A1: 137993075; aldehyde dehydrogenase family 7 member A1: 137992812.
  L-Arabitol <=> L-Arabinose. L-Arabitol + NAD+ <=> L-Arabinose + NADH + H+ (R01758, EC 1.1.1.21). Catalysed by aldehyde reductase: 137994468, 137996663.
  L-Arabitol <=> L-Arabinose. L-Arabitol + NADP+ <=> L-Arabinose + NADPH + H+ (R01759, EC 1.1.1.21). Catalysed by aldehyde reductase: 137994468, 137996663.
  (GlcNAc)3 (Man)3 (Asn)1 <=> (GlcNAc)3 (LFuc)1 (Man)3 (Asn)1. GDP-L-fucose + G00014 <=> GDP + G10770 (R09319, EC 2.4.1.68). Catalysed by glycoprotein 6-alpha-L-fucosyltransferase: 137984751.
  (GlcNAc)3 (LFuc)1 (Man)3 (Asn)1 <=> (GlcNAc)3 (LFuc)2 (Man)3. GDP-L-fucose + G10770 <=> GDP + G05477 (R11318, EC 2.4.1.214). Catalysed by glycoprotein 3-alpha-L-fucosyltransferase: 138008995.
  (GlcNAc)4 (Man)3 (Xyl)1 (Asn)1 <=> (GlcNAc)4 (LFuc)1 (Man)3 (Xyl)1 (Asn)1. GDP-L-fucose + G00179 <=> GDP + G13056 (R09318, EC 2.4.1.214). Catalysed by glycoprotein 3-alpha-L-fucosyltransferase: 138008995.
  Indole-3-acetaldehyde <=> Indole-3-acetate. Indole-3-acetaldehyde + NAD+ + H2O <=> Indole-3-acetate + NADH + H+ (R02678, EC 1.2.1.3). Catalysed by aldehyde dehydrogenase family 9 member A1: 137993075; aldehyde dehydrogenase family 7 member A1: 137992812.
  (Indol-3-yl)acetamide <=> Indole-3-acetate. (Indol-3-yl)acetamide + H2O <=> Indole-3-acetate + Ammonia (R03096, EC 3.5.1.4). Catalysed by amidase: 137968158, 138013266.
  L-Formylkynurenine <=> Formylanthranilate. L-Formylkynurenine + H2O <=> Formylanthranilate + L-Alanine (R03936, EC 3.7.1.3). Catalysed by kynureninase: 138003359.
  Formylanthranilate <=> Anthranilate. Formylanthranilate + H2O <=> Formate + Anthranilate (R00988, EC 3.5.1.9). Catalysed by arylformamidase: 137997958.
  Anthranilate <=> L-Kynurenine. L-Kynurenine + H2O <=> Anthranilate + L-Alanine (R00987, EC 3.7.1.3). Catalysed by kynureninase: 138003359.
  L-Kynurenine <=> 4-(2-Aminophenyl)-2,4-dioxobutanoate. L-Kynurenine + 2-Oxoglutarate <=> 4-(2-Aminophenyl)-2,4-dioxobutanoate + L-Glutamate (R01956, EC 2.6.1.7). Catalysed by kynurenine---oxoglutarate transaminase / cysteine-S-conjugate beta-lyase / glutamine---phenylpyruvate transaminase: 137993626, 137993629.
  3-Hydroxyanthranilate <=> Cinnavalininate. 2 3-Hydroxyanthranilate + 4 Oxygen <=> Cinnavalininate + 2 Superoxide + 2 Hydrogen peroxide + 2 H+ (R02670, EC 1.11.1.6). Catalysed by catalase: 138007148, 138008322.
  Nicotinate D-ribonucleotide <=> Nicotinate. Nicotinate D-ribonucleotide + Diphosphate + ADP + Orthophosphate <=> Nicotinate + 5-Phospho-alpha-D-ribose 1-diphosphate + ATP + H2O + H+ (R01724, EC 6.3.4.21). Catalysed by nicotinate phosphoribosyltransferase: 138003458.
  Nicotinate D-ribonucleotide <=> Deamino-NAD+. Deamino-NAD+ + H2O <=> AMP + Nicotinate D-ribonucleotide (R03004, EC 3.6.1.9). Catalysed by ectonucleotide pyrophosphatase/phosphodiesterase family member 1/3: 137973717.
  Nicotinate D-ribonucleotide <=> Nicotinate D-ribonucleoside. Nicotinate D-ribonucleotide + H2O <=> Nicotinate D-ribonucleoside + Orthophosphate (R03346, EC 3.1.3.5). Catalysed by 5'-nucleotidase: 137996665, 137996667, 137996669, 137996671.
  Nicotinate D-ribonucleoside <=> Nicotinate. Nicotinate D-ribonucleoside + Orthophosphate <=> Nicotinate + alpha-D-Ribose 1-phosphate + H+ (R02295, EC 2.4.2.1). Catalysed by purine-nucleoside phosphorylase: 137983259.
  NAD+ <=> Nicotinamide. NAD+ + H2O <=> Nicotinamide + ADP-ribose (R00102, EC 3.2.2.6). Catalysed by ADP-ribosyl cyclase 1: 137993490; ADP-ribosyl cyclase 2: 137983256.
  NAD+ <=> NADP+. ATP + NAD+ <=> ADP + NADP+ (R00104, EC 2.7.1.23). Catalysed by NAD+ kinase: 137997446.
  NAD+ <=> Nicotinamide. NAD+ + Histone N6-acetyl-L-lysine + H2O <=> Nicotinamide + Histone-L-lysine + O-Acetyl-ADP-ribose + H+ (R10633, EC 2.3.1.286). Catalysed by NAD-dependent protein deacetylase sirtuin 1: 138007489; NAD-dependent protein deacetylase sirtuin 2: 137978446; NAD-dependent protein deacetylase sirtuin 3: 137969724; NAD-dependent protein deacetylase/lipoamidase sirtuin 4: 137975667; NAD-dependent protein deacetylase sirtuin 7: 137970727.
  NAD+ <=> Nicotinamide. NAD+ + Protein N6-acetyl-L-lysine + H2O <=> Nicotinamide + Protein lysine + O-Acetyl-ADP-ribose + H+ (R10634, EC 2.3.1.286). Catalysed by NAD-dependent protein deacetylase sirtuin 1: 138007489; NAD-dependent protein deacetylase sirtuin 2: 137978446; NAD-dependent protein deacetylase sirtuin 3: 137969724; NAD-dependent protein deacetylase/lipoamidase sirtuin 4: 137975667; NAD-dependent protein deacetylase sirtuin 7: 137970727.
  NAD+ <=> NADP+. NADPH + NAD+ + H+ <=> NADP+ + NADH + H+ (R13176, EC 7.1.1.1). Catalysed by proton-translocating NAD(P)+ transhydrogenase: 137999972.
  dGDP <=> dGTP. dGTP + Pyruvate <=> dGDP + Phosphoenolpyruvate (R01858, EC 2.7.1.40). Catalysed by pyruvate kinase: 138008257.
  dGDP <=> dGMP. ATP + dGMP <=> ADP + dGDP (R02090, EC 2.7.4.8). Catalysed by guanylate kinase: 137985555.
  dCDP <=> dCMP. ATP + dCMP <=> ADP + dCDP (R01665, EC 2.7.4.14). Catalysed by UMP-CMP kinase: 137973832.
  Links Enzyme N6-(lipoyl)lysine + 4-Methyl-2-oxopentanoate and [Dihydrolipoyllysine-residue (2-methylpropanoyl)transferase] S-(3-methylbutanoyl)dihydrolipoyllysine. 4-Methyl-2-oxopentanoate + Enzyme N6-(lipoyl)lysine <=> [Dihydrolipoyllysine-residue (2-methylpropanoyl)transferase] S-(3-methylbutanoyl)dihydrolipoyllysine + CO2 (R01702, EC 1.2.4.4). Catalysed by 2-oxoisovalerate dehydrogenase E1 component subunit alpha: 137980504; 2-oxoisovalerate dehydrogenase E1 component subunit beta: 137996909.
  4-Guanidinobutanamide <=> 4-Guanidinobutanoate. 4-Guanidinobutanamide + H2O <=> 4-Guanidinobutanoate + Ammonia (R03180, EC 3.5.1.4). Catalysed by amidase: 137968158, 138013266.
  4-Aminobutanoate <=> Homocarnosine. Homocarnosine + H2O <=> 4-Aminobutanoate + L-Histidine (R01992, EC 3.4.13.18). Catalysed by cytosolic nonspecific dipeptidase: 137972183.
  4-Guanidinobutanoate <=> 4-Aminobutanoate. 4-Guanidinobutanoate + H2O <=> 4-Aminobutanoate + Urea (R01990, EC 3.5.3.7). Catalysed by taurocyamine/4-guanidinobutanoate/3-guanidinopropanoate hydrolase: 137985199.
  Pyridoxal phosphate <=> Pyridoxamine phosphate. Pyridoxamine phosphate + H2O + Oxygen <=> Pyridoxal phosphate + Ammonia + Hydrogen peroxide (R00277, EC 1.4.3.5). Catalysed by pyridoxamine 5'-phosphate oxidase: 138012588.
  Pyridoxamine phosphate <=> Pyridoxamine. ATP + Pyridoxamine <=> ADP + Pyridoxamine phosphate (R02493, EC 2.7.1.35). Catalysed by pyridoxine kinase: 137997011.
  Pyridoxamine phosphate <=> Pyridoxamine. Pyridoxamine + Orthophosphate <=> Pyridoxamine phosphate + H2O (R02494, EC 3.1.3.74). Catalysed by pyridoxal phosphate phosphatase PHOSPHO2: 138013432.
  D-Gluconic acid <=> D-Glucono-1,5-lactone. D-Glucono-1,5-lactone + H2O <=> D-Gluconic acid (R01519, EC 3.1.1.17). Catalysed by gluconolactonase: 137984588.
  D-Gluconic acid <=> 6-Phospho-D-gluconate. ATP + D-Gluconic acid <=> ADP + 6-Phospho-D-gluconate (R01737, EC 2.7.1.12). Catalysed by gluconokinase: 137992444.
  O-Phospho-L-serine <=> L-Cysteine. O-Phospho-L-serine + Hydrogen sulfide <=> L-Cysteine + Orthophosphate (R07274, EC 2.5.1.47). Catalysed by cysteine synthase: 137984242.
  Tryptamine <=> Indole-3-acetaldehyde. Tryptamine + H2O + Oxygen <=> Indole-3-acetaldehyde + Ammonia + Hydrogen peroxide (R02173, EC 1.4.3.22, 1.4.3.4). Catalysed by monoamine oxidase: 137978445; diamine oxidase: 137998013.
  Pregnenolone <=> 3beta-Hydroxypregn-5-en-20-one sulfate. Pregnenolone + Sulfate <=> 3beta-Hydroxypregn-5-en-20-one sulfate + H2O (R08942, EC 3.1.6.2). Catalysed by steryl-sulfatase: 137979976.
  11beta-Hydroxyandrost-4-ene-3,17-dione <=> Adrenosterone. 11beta-Hydroxyandrost-4-ene-3,17-dione + NADP+ <=> Adrenosterone + NADPH + H+ (R04758, EC 1.1.1.146). Catalysed by corticosteroid 11-beta-dehydrogenase isozyme 1: 137985415.
  Androstenedione <=> 5alpha-Androstane-3,17-dione. 5alpha-Androstane-3,17-dione + NADP+ <=> Androstenedione + NADPH + H+ (R10242, EC 1.3.1.22). Catalysed by 3-oxo-5-alpha-steroid 4-dehydrogenase 1: 137980073; 3-oxo-5-alpha-steroid 4-dehydrogenase 3 / polyprenol reductase: 137993083.
  Androsterone <=> Androsterone glucuronide. Androsterone + UDP-glucuronate <=> Androsterone glucuronide + UDP (R02478, EC 2.4.1.17). Catalysed by glucuronosyltransferase: 137984572, 137984804, 137985249, 137990898, 137993413.
  Dehydroepiandrosterone <=> Dehydroepiandrosterone sulfate. Dehydroepiandrosterone sulfate + H2O <=> Dehydroepiandrosterone + Sulfate (R03404, EC 3.1.6.2). Catalysed by steryl-sulfatase: 137979976.
  Estrone <=> Estradiol-17beta. Estradiol-17beta + NAD+ <=> Estrone + NADH + H+ (R02352, EC 1.1.1.62). Catalysed by 17beta-estradiol 17-dehydrogenase: 137982261; 17beta-estradiol 17-dehydrogenase / very-long-chain 3-oxoacyl-CoA reductase: 138004146; 17beta-estradiol 17-dehydrogenase / 3alpha(17beta)-hydroxysteroid dehydrogenase (NAD+) / 3-oxoacyl-[acyl-carrier protein] reductase alpha subunit: 138012639.
  Estriol <=> 16alpha-Hydroxyestrone. Estriol + NAD+ <=> 16alpha-Hydroxyestrone + NADH + H+ (R04681, EC 1.1.1.62). Catalysed by 17beta-estradiol 17-dehydrogenase: 137982261; 17beta-estradiol 17-dehydrogenase / very-long-chain 3-oxoacyl-CoA reductase: 138004146; 17beta-estradiol 17-dehydrogenase / 3alpha(17beta)-hydroxysteroid dehydrogenase (NAD+) / 3-oxoacyl-[acyl-carrier protein] reductase alpha subunit: 138012639.
  Estriol <=> 16alpha-Hydroxyestrone. Estriol + NADP+ <=> 16alpha-Hydroxyestrone + NADPH + H+ (R04682, EC 1.1.1.62). Catalysed by 17beta-estradiol 17-dehydrogenase: 137982261; 17beta-estradiol 17-dehydrogenase / very-long-chain 3-oxoacyl-CoA reductase: 138004146; 17beta-estradiol 17-dehydrogenase / 3alpha(17beta)-hydroxysteroid dehydrogenase (NAD+) / 3-oxoacyl-[acyl-carrier protein] reductase alpha subunit: 138012639.
  Estrone <=> Estradiol-17beta. Estradiol-17beta + NADP+ <=> Estrone + NADPH + H+ (R02353, EC 1.1.1.62). Catalysed by 17beta-estradiol 17-dehydrogenase: 137982261; 17beta-estradiol 17-dehydrogenase / very-long-chain 3-oxoacyl-CoA reductase: 138004146; 17beta-estradiol 17-dehydrogenase / 3alpha(17beta)-hydroxysteroid dehydrogenase (NAD+) / 3-oxoacyl-[acyl-carrier protein] reductase alpha subunit: 138012639.
  Thymine <=> Thymidine. Thymidine + Orthophosphate <=> Thymine + 2-Deoxy-D-ribose 1-phosphate (R01570, EC 2.4.2.4). Catalysed by thymidine phosphorylase: 138008003.
  Thymidine <=> dTMP. ATP + Thymidine <=> ADP + dTMP (R01567, EC 2.7.1.21). Catalysed by thymidine kinase: 137980306.
  dTTP <=> dTMP. dTTP + H2O <=> dTMP + Diphosphate (R11323, EC 3.6.1.9). Catalysed by ectonucleotide pyrophosphatase/phosphodiesterase family member 1/3: 137973717.
  Thymidine <=> dTMP. dTMP + H2O <=> Thymidine + Orthophosphate (R01569, EC 3.1.3.5, 3.1.3.89). Catalysed by 5'-deoxynucleotidase: 137990979; 5'-nucleotidase: 137996665, 137996667, 137996669, 137996671.
  Sialyl T antigen <=> (Gal)1 (GalNAc)1 (Neu5Ac)2 (Ser/Thr)1. CMP-N-acetylneuraminate + Sialyl T antigen <=> CMP + G00027 (R05914, EC 2.4.3.7). Catalysed by N-acetylgalactosaminide alpha-2,6-sialyltransferase (sialyltransferase 7D): 137975455.
  Biotin <=> Biotinyl-5'-AMP. ATP + Biotin <=> Diphosphate + Biotinyl-5'-AMP (R01074, EC 6.3.4.10, 6.3.4.11, 6.3.4.15, 6.3.4.9). Catalysed by biotin---protein ligase: 137996564.
  Biotinyl-5'-AMP <=> Holo-[carboxylase]. Biotinyl-5'-AMP + Apo-[carboxylase] <=> AMP + Holo-[carboxylase] (R05145, EC 6.3.4.10, 6.3.4.11, 6.3.4.15, 6.3.4.9). Catalysed by biotin---protein ligase: 137996564.
  Urea <=> HCO3-. Urea + 2 H2O <=> HCO3- + 2 Ammonia (R13420, EC 3.5.1.5). Catalysed by urease: 137997998.
  HCO3- <=> CO2. HCO3- + H+ <=> CO2 + H2O (R10092, EC 4.2.1.1). Catalysed by carbonic anhydrase: 137982301; carbonic anhydrase 2: 138002913, 138007841; carbonic anhydrase 4: 137975953.
  Starch <=> Dextrin. Starch <=> Dextrin + Maltose (R02112, EC 3.2.1.1). Catalysed by alpha-amylase: 138011859.
  Maltodextrin <=> Maltose. Maltodextrin + H2O <=> Maltose (R11262, EC 3.2.1.1). Catalysed by alpha-amylase: 138011859.
  Maltose <=> D-Glucose. Maltose + H2O <=> 2 D-Glucose (R00028, EC 3.2.1.20). Catalysed by lysosomal alpha-glucosidase: 138007762.
  S-Adenosyl-L-homocysteine <=> S-Adenosyl-L-methionine. S-Adenosyl-L-methionine + Glycine <=> S-Adenosyl-L-homocysteine + Sarcosine (R00367, EC 2.1.1.20). Catalysed by glycine N-methyltransferase: 137979474.
  6-Pyruvoyltetrahydropterin <=> 6-Lactoyl-5,6,7,8-tetrahydropterin. 6-Lactoyl-5,6,7,8-tetrahydropterin + NADP+ <=> 6-Pyruvoyltetrahydropterin + NADPH + H+ (R04285, EC 1.1.1.21). Catalysed by aldehyde reductase: 137994468, 137996663.
  6-Lactoyl-5,6,7,8-tetrahydropterin <=> Tetrahydrobiopterin. Tetrahydrobiopterin + NADP+ <=> 6-Lactoyl-5,6,7,8-tetrahydropterin + NADPH + H+ (R01813, EC 1.1.1.153). Catalysed by sepiapterin reductase: 138003455.
  Tetrahydrobiopterin <=> Dihydrobiopterin. Dihydrobiopterin + NADH + H+ <=> Tetrahydrobiopterin + NAD+ (R01793, EC 1.5.1.34). Catalysed by dihydropteridine reductase: 138007019.
  7,8-Dihydrobiopterin <=> Sepiapterin. 7,8-Dihydrobiopterin + NADP+ <=> Sepiapterin + NADPH + H+ (R02975, EC 1.1.1.153). Catalysed by sepiapterin reductase: 138003455.
  Tetrahydrobiopterin <=> Dihydrobiopterin. Dihydrobiopterin + NADPH + H+ <=> Tetrahydrobiopterin + NADP+ (R01794, EC 1.5.1.34). Catalysed by dihydropteridine reductase: 138007019.
  Tetrahydrobiopterin <=> 4a-Hydroxytetrahydrobiopterin. L-Phenylalanine + Tetrahydrobiopterin + Oxygen <=> L-Tyrosine + 4a-Hydroxytetrahydrobiopterin (R07211, EC 1.14.16.1). Catalysed by phenylalanine-4-hydroxylase: 138007194.
  4a-Hydroxytetrahydrobiopterin <=> Dihydrobiopterin. 4a-Hydroxytetrahydrobiopterin <=> Dihydrobiopterin + H2O (R04734, EC 4.2.1.96). Catalysed by 4a-hydroxytetrahydrobiopterin dehydratase: 137982879.
  Tetrahydrobiopterin <=> 6-(1'-Hydroxy-2'-oxopropyl)-tetrahydropterin. Tetrahydrobiopterin + NADP+ <=> 6-(1'-Hydroxy-2'-oxopropyl)-tetrahydropterin + NADPH + H+ (R11764, EC 1.1.1.21). Catalysed by aldehyde reductase: 137994468, 137996663.
  6-(1'-Hydroxy-2'-oxopropyl)-tetrahydropterin <=> 6-Pyruvoyltetrahydropterin. 6-(1'-Hydroxy-2'-oxopropyl)-tetrahydropterin + NADP+ <=> 6-Pyruvoyltetrahydropterin + NADPH + H+ (R11763, EC 1.1.1.153). Catalysed by sepiapterin reductase: 138003455.
  Tyramine <=> 4-Hydroxyphenylacetaldehyde. Tyramine + H2O + Oxygen <=> 4-Hydroxyphenylacetaldehyde + Ammonia + Hydrogen peroxide (R02382, EC 1.4.3.4). Catalysed by monoamine oxidase: 137978445.
  Very-long-chain acyl-CoA <=> Very-long-chain trans-2,3-dehydroacyl-CoA. Very-long-chain acyl-CoA + NADP+ <=> Very-long-chain trans-2,3-dehydroacyl-CoA + NADPH + H+ (R10828, EC 1.3.1.93). Catalysed by very-long-chain enoyl-CoA reductase: 137973096.
  Sphinganine <=> Sphinganine 1-phosphate. ATP + Sphinganine <=> ADP + Sphinganine 1-phosphate (R02976, EC 2.7.1.91). Catalysed by sphingosine kinase: 137972009.
  Sphinganine 1-phosphate <=> Ethanolamine phosphate. Sphinganine 1-phosphate <=> Ethanolamine phosphate + Hexadecanal (R02464, EC 4.1.2.27). Catalysed by sphinganine-1-phosphate aldolase: 137999949.
  Ethanolamine phosphate <=> Acetaldehyde. Ethanolamine phosphate + H2O <=> Acetaldehyde + Ammonia + Orthophosphate (R00748, EC 4.2.3.2). Catalysed by ethanolamine-phosphate phospho-lyase: 138006468.
  Sphinganine <=> Dihydroceramide. Dihydroceramide + H2O <=> Fatty acid + Sphinganine (R06518, EC 3.5.1.23). Catalysed by dihydroceramidase: 137984088; acid ceramidase: 138000210.
  Sphinganine <=> Sphinganine 1-phosphate. Sphinganine 1-phosphate + H2O <=> Sphinganine + Orthophosphate (R06520, EC 3.1.3.4). Catalysed by phospholipid phosphatase: 137973110, 137973114, 137973469; sphingosine-1-phosphate phosphatase 1: 137979557.
  Phytosphingosine <=> Phytoceramide. Phytoceramide + H2O <=> Fatty acid + Phytosphingosine (R06528, EC 3.5.1.23). Catalysed by acid ceramidase: 138000210.
  N-Acylsphingosine <=> Ceramide 1-phosphate. ATP + N-Acylsphingosine <=> ADP + Ceramide 1-phosphate (R01495, EC 2.7.1.138). Catalysed by ceramide kinase: 138011304.
  N-Acylsphingosine <=> Sphingosine. Acyl-CoA + Sphingosine <=> CoA + N-Acylsphingosine (R01496, EC 2.3.1.291, 2.3.1.299). Catalysed by sphingoid base N-stearoyltransferase: 138007976; sphingoid base N-palmitoyltransferase: 137967603.
